Staphylococcus aureus subsp. aureus Mu50 (ModelSEED/ProjectNotebooks): Glyoxylate and dicarboxylate metabolism
Organism: Staphylococcus aureus subsp. aureus Mu50
8 reactions and 9 genes.
The model file names no subsystems; reactions are grouped by the subsystem or pathway that their identifiers have in BiGG, VMH, KEGG or MetaCyc, so a group may be only a fragment of its pathway.

1. glycolaldehyde:NAD+ oxidoreductase (rxn00979), EC 1.2.1.21
   NAD + Glycolaldehyde + H2O <-> 2 H+ + Glycolate + NADH  (cytosol)
   Genes: GAP

2. Glycolate:NADP+ oxidoreductase (rxn00324), EC 1.1.1.26, 1.1.1.79
   Glycolate + NADP <-> NADPH + H+ + Glyoxalate  (cytosol)
   Genes: peg_2305 or peg_930

3. Isocitrate glyoxylate-lyase (rxn00336), EC 4.1.3.1
   Isocitrate <-> Succinate + Glyoxalate  (cytosol)
   Genes: GAP

4. Glycolate:NAD+ oxidoreductase (rxn00512), EC 1.1.1.26, 1.1.1.29, 1.1.99.14
   NAD + Glycolate <-> H+ + NADH + Glyoxalate  (cytosol)
   Genes: peg_2305 or peg_930

5. 2-Phosphoglycolate phosphohydrolase (rxn00980), EC 3.1.3.18
   H2O + 2-Phosphoglycolate -> H+ + Glycolate + Phosphate  (cytosol)
   Genes: peg_572

6. Formate:NAD+ oxidoreductase (rxn00371), EC 1.17.1.9, 1.2.1.2
   NAD + Formate -> CO2 + NADH  (cytosol)
   Genes: peg_177 or peg_2309 or peg_2280

7. L-Glutamate:ferredoxin oxidoreductase (transaminating) (rxn12822), EC 1.4.7.1
   2 L-Glutamate + 2 Oxidizedferredoxin <-> 2 H+ + 2 Reducedferredoxin + L-Glutamine + 2-Oxoglutarate  (cytosol)
   Genes: peg_2459

8. hydrogen-peroxide:hydrogen-peroxide oxidoreductase (rxn00006), EC 1.11.1.21, 1.11.1.6
   2 H2O2 -> O2 + 2 H2O  (cytosol)
   Genes: peg_1334